# Fatty acid metabolism - Jejuibacter calystegiae
KEGG pathway izh01212
Organism: Jejuibacter calystegiae (Prokaryotes > Bacteria > Enterobacteria > Jejuibacter)
Derived from the reference map by orthology, which does not show that the pathway is active here.
Class: Pathway map

Fatty acid biosynthesis, elongation (module M00083, complete in this genome)
1) Acetyl-[acyl-carrier protein] + Malonyl-[acyl-carrier protein] => Acetoacetyl-[acp]. Acetyl-[acyl-carrier protein] + Malonyl-[acyl-carrier protein] <=> Acetoacetyl-[acp] + CO2 + Acyl-carrier protein (R04355, EC 2.3.1.179, 2.3.1.41). Catalysed by 3-oxoacyl-[acyl-carrier-protein] synthase I: FEM41_15335, fabB (FEM41_22565); 3-oxoacyl-[acyl-carrier-protein] synthase II: FEM41_10090, FEM41_10100, FEM41_11910, FEM41_15350, fabF (FEM41_15525).
2) Acetoacetyl-[acp] => (3R)-3-Hydroxybutanoyl-[acyl-carrier protein]. (3R)-3-Hydroxybutanoyl-[acyl-carrier protein] + NADP+ <=> Acetoacetyl-[acp] + NADPH + H+ (R04533, EC 1.1.1.100). Catalysed by 3-oxoacyl-[acyl-carrier protein] reductase: fabG (FEM41_05185), FEM41_10115, FEM41_10685, FEM41_15040, fabG (FEM41_15345), fabG (FEM41_15515), FEM41_18090.
3) (3R)-3-Hydroxybutanoyl-[acyl-carrier protein] => But-2-enoyl-[acyl-carrier protein]. (3R)-3-Hydroxybutanoyl-[acyl-carrier protein] <=> But-2-enoyl-[acyl-carrier protein] + H2O (R04428, EC 4.2.1.59). Catalysed by 3-hydroxyacyl-[acyl-carrier protein] dehydratase / trans-2-decenoyl-[acyl-carrier protein] isomerase: fabA (FEM41_14565); 3-hydroxyacyl-[acyl-carrier-protein] dehydratase: fabZ (FEM41_10055).
4) But-2-enoyl-[acyl-carrier protein] => Butyryl-[acp]. Butyryl-[acp] + NAD+ <=> But-2-enoyl-[acyl-carrier protein] + NADH + H+ (R04429, EC 1.3.1.9). Catalysed by enoyl-[acyl-carrier protein] reductase I: fabI (FEM41_18860). Alternatively: Butyryl-[acp] + NADP+ <=> But-2-enoyl-[acyl-carrier protein] + NADPH + H+ (R04430, EC 1.3.1.10). Catalysed by enoyl-[acyl-carrier protein] reductase I: fabI.
5) Butyryl-[acp] + Malonyl-[acyl-carrier protein] => 3-Oxohexanoyl-[acp]. Butyryl-[acp] + Malonyl-[acyl-carrier protein] <=> 3-Oxohexanoyl-[acp] + CO2 + Acyl-carrier protein (R04952, EC 2.3.1.179, 2.3.1.41). Catalysed by 3-oxoacyl-[acyl-carrier-protein] synthase I: FEM41_15335, fabB; 3-oxoacyl-[acyl-carrier-protein] synthase II: FEM41_10090, FEM41_10100, FEM41_11910, FEM41_15350, fabF.
6) 3-Oxohexanoyl-[acp] => (3R)-3-Hydroxyhexanoyl-[acyl-carrier protein]. (3R)-3-Hydroxyhexanoyl-[acyl-carrier protein] + NADP+ <=> 3-Oxohexanoyl-[acp] + NADPH + H+ (R04953, EC 1.1.1.100). Catalysed by 3-oxoacyl-[acyl-carrier protein] reductase: fabG, FEM41_10115, FEM41_10685, FEM41_15040, FEM41_18090.
7) (3R)-3-Hydroxyhexanoyl-[acyl-carrier protein] => trans-Hex-2-enoyl-[acp]. (3R)-3-Hydroxyhexanoyl-[acyl-carrier protein] <=> trans-Hex-2-enoyl-[acp] + H2O (R04954, EC 4.2.1.59). Catalysed by 3-hydroxyacyl-[acyl-carrier protein] dehydratase / trans-2-decenoyl-[acyl-carrier protein] isomerase: fabA; 3-hydroxyacyl-[acyl-carrier-protein] dehydratase: fabZ.
8) trans-Hex-2-enoyl-[acp] => Hexanoyl-[acp]. Hexanoyl-[acp] + NAD+ <=> trans-Hex-2-enoyl-[acp] + NADH + H+ (R04955, EC 1.3.1.9). Catalysed by enoyl-[acyl-carrier protein] reductase I: fabI. Alternatively: Hexanoyl-[acp] + NADP+ <=> trans-Hex-2-enoyl-[acp] + NADPH + H+ (R04956, EC 1.3.1.10). Catalysed by enoyl-[acyl-carrier protein] reductase I: fabI.
9) Hexanoyl-[acp] + Malonyl-[acyl-carrier protein] => 3-Oxooctanoyl-[acp]. Hexanoyl-[acp] + Malonyl-[acyl-carrier protein] <=> 3-Oxooctanoyl-[acp] + CO2 + Acyl-carrier protein (R04957, EC 2.3.1.179, 2.3.1.41). Catalysed by 3-oxoacyl-[acyl-carrier-protein] synthase I: FEM41_15335, fabB; 3-oxoacyl-[acyl-carrier-protein] synthase II: FEM41_10090, FEM41_10100, FEM41_11910, FEM41_15350, fabF.
10) 3-Oxooctanoyl-[acp] => (3R)-3-Hydroxyoctanoyl-[acyl-carrier protein]. (3R)-3-Hydroxyoctanoyl-[acyl-carrier protein] + NADP+ <=> 3-Oxooctanoyl-[acp] + NADPH + H+ (R04536, EC 1.1.1.100). Catalysed by 3-oxoacyl-[acyl-carrier protein] reductase: fabG, FEM41_10115, FEM41_10685, FEM41_15040, FEM41_18090.
11) (3R)-3-Hydroxyoctanoyl-[acyl-carrier protein] => trans-Oct-2-enoyl-[acp]. (3R)-3-Hydroxyoctanoyl-[acyl-carrier protein] <=> trans-Oct-2-enoyl-[acp] + H2O (R04537, EC 4.2.1.59). Catalysed by 3-hydroxyacyl-[acyl-carrier protein] dehydratase / trans-2-decenoyl-[acyl-carrier protein] isomerase: fabA; 3-hydroxyacyl-[acyl-carrier-protein] dehydratase: fabZ.
12) trans-Oct-2-enoyl-[acp] => Octanoyl-[acp]. Octanoyl-[acp] + NAD+ <=> trans-Oct-2-enoyl-[acp] + NADH + H+ (R04958, EC 1.3.1.9). Catalysed by enoyl-[acyl-carrier protein] reductase I: fabI. Alternatively: Octanoyl-[acp] + NADP+ <=> trans-Oct-2-enoyl-[acp] + NADPH + H+ (R04959, EC 1.3.1.10). Catalysed by enoyl-[acyl-carrier protein] reductase I: fabI.
13) Octanoyl-[acp] + Malonyl-[acyl-carrier protein] => 3-Oxodecanoyl-[acp]. Octanoyl-[acp] + Malonyl-[acyl-carrier protein] <=> 3-Oxodecanoyl-[acp] + CO2 + Acyl-carrier protein (R04960, EC 2.3.1.179, 2.3.1.41). Catalysed by 3-oxoacyl-[acyl-carrier-protein] synthase I: FEM41_15335, fabB; 3-oxoacyl-[acyl-carrier-protein] synthase II: FEM41_10090, FEM41_10100, FEM41_11910, FEM41_15350, fabF.
14) 3-Oxodecanoyl-[acp] => (3R)-3-Hydroxydecanoyl-[acyl-carrier protein]. (3R)-3-Hydroxydecanoyl-[acyl-carrier protein] + NADP+ <=> 3-Oxodecanoyl-[acp] + NADPH (R04534, EC 1.1.1.100). Catalysed by 3-oxoacyl-[acyl-carrier protein] reductase: fabG, FEM41_10115, FEM41_10685, FEM41_15040, FEM41_18090.
15) (3R)-3-Hydroxydecanoyl-[acyl-carrier protein] => trans-Dec-2-enoyl-[acp]. (3R)-3-Hydroxydecanoyl-[acyl-carrier protein] <=> trans-Dec-2-enoyl-[acp] + H2O (R04535, EC 4.2.1.59). Catalysed by 3-hydroxyacyl-[acyl-carrier protein] dehydratase / trans-2-decenoyl-[acyl-carrier protein] isomerase: fabA; 3-hydroxyacyl-[acyl-carrier-protein] dehydratase: fabZ.
16) trans-Dec-2-enoyl-[acp] => Decanoyl-[acp]. Decanoyl-[acp] + NAD+ <=> trans-Dec-2-enoyl-[acp] + NADH + H+ (R04961, EC 1.3.1.9). Catalysed by enoyl-[acyl-carrier protein] reductase I: fabI. Alternatively: Decanoyl-[acp] + NADP+ <=> trans-Dec-2-enoyl-[acp] + NADPH + H+ (R04962, EC 1.3.1.10). Catalysed by enoyl-[acyl-carrier protein] reductase I: fabI.
17) Decanoyl-[acp] + Malonyl-[acyl-carrier protein] => 3-Oxododecanoyl-[acp]. Decanoyl-[acp] + Malonyl-[acyl-carrier protein] <=> 3-Oxododecanoyl-[acp] + CO2 + Acyl-carrier protein (R04963, EC 2.3.1.179, 2.3.1.41). Catalysed by 3-oxoacyl-[acyl-carrier-protein] synthase I: FEM41_15335, fabB; 3-oxoacyl-[acyl-carrier-protein] synthase II: FEM41_10090, FEM41_10100, FEM41_11910, FEM41_15350, fabF.
18) 3-Oxododecanoyl-[acp] => (3R)-3-Hydroxydodecanoyl-[acyl-carrier protein]. (3R)-3-Hydroxydodecanoyl-[acyl-carrier protein] + NADP+ <=> 3-Oxododecanoyl-[acp] + NADPH + H+ (R04964, EC 1.1.1.100). Catalysed by 3-oxoacyl-[acyl-carrier protein] reductase: fabG, FEM41_10115, FEM41_10685, FEM41_15040, FEM41_18090.
19) (3R)-3-Hydroxydodecanoyl-[acyl-carrier protein] => trans-Dodec-2-enoyl-[acp]. (3R)-3-Hydroxydodecanoyl-[acyl-carrier protein] <=> trans-Dodec-2-enoyl-[acp] + H2O (R04965, EC 4.2.1.59). Catalysed by 3-hydroxyacyl-[acyl-carrier protein] dehydratase / trans-2-decenoyl-[acyl-carrier protein] isomerase: fabA; 3-hydroxyacyl-[acyl-carrier-protein] dehydratase: fabZ.
20) trans-Dodec-2-enoyl-[acp] => Dodecanoyl-[acyl-carrier protein]. Dodecanoyl-[acyl-carrier protein] + NAD+ <=> trans-Dodec-2-enoyl-[acp] + NADH + H+ (R04724, EC 1.3.1.9). Catalysed by enoyl-[acyl-carrier protein] reductase I: fabI. Alternatively: Dodecanoyl-[acyl-carrier protein] + NADP+ <=> trans-Dodec-2-enoyl-[acp] + NADPH + H+ (R04725, EC 1.3.1.10). Catalysed by enoyl-[acyl-carrier protein] reductase I: fabI.
21) Dodecanoyl-[acyl-carrier protein] + Malonyl-[acyl-carrier protein] => 3-Oxotetradecanoyl-[acp]. Dodecanoyl-[acyl-carrier protein] + Malonyl-[acyl-carrier protein] <=> 3-Oxotetradecanoyl-[acp] + CO2 + Acyl-carrier protein (R04726, EC 2.3.1.179, 2.3.1.41). Catalysed by 3-oxoacyl-[acyl-carrier-protein] synthase I: FEM41_15335, fabB; 3-oxoacyl-[acyl-carrier-protein] synthase II: FEM41_10090, FEM41_10100, FEM41_11910, FEM41_15350, fabF.
22) 3-Oxotetradecanoyl-[acp] => (3R)-3-Hydroxytetradecanoyl-[acyl-carrier protein]. (3R)-3-Hydroxytetradecanoyl-[acyl-carrier protein] + NADP+ <=> 3-Oxotetradecanoyl-[acp] + NADPH + H+ (R04566, EC 1.1.1.100). Catalysed by 3-oxoacyl-[acyl-carrier protein] reductase: fabG, FEM41_10115, FEM41_10685, FEM41_15040, FEM41_18090.
23) (3R)-3-Hydroxytetradecanoyl-[acyl-carrier protein] => trans-Tetradec-2-enoyl-[acp]. (3R)-3-Hydroxytetradecanoyl-[acyl-carrier protein] <=> trans-Tetradec-2-enoyl-[acp] + H2O (R04568, EC 4.2.1.59). Catalysed by 3-hydroxyacyl-[acyl-carrier protein] dehydratase / trans-2-decenoyl-[acyl-carrier protein] isomerase: fabA; 3-hydroxyacyl-[acyl-carrier-protein] dehydratase: fabZ.
24) trans-Tetradec-2-enoyl-[acp] => Tetradecanoyl-[acp]. Tetradecanoyl-[acp] + NAD+ <=> trans-Tetradec-2-enoyl-[acp] + NADH + H+ (R04966, EC 1.3.1.9). Catalysed by enoyl-[acyl-carrier protein] reductase I: fabI. Alternatively: Tetradecanoyl-[acp] + NADP+ <=> trans-Tetradec-2-enoyl-[acp] + NADPH + H+ (R04967, EC 1.3.1.10). Catalysed by enoyl-[acyl-carrier protein] reductase I: fabI.
25) Tetradecanoyl-[acp] + Malonyl-[acyl-carrier protein] => 3-Oxohexadecanoyl-[acp]. Tetradecanoyl-[acp] + Malonyl-[acyl-carrier protein] <=> 3-Oxohexadecanoyl-[acp] + CO2 + Acyl-carrier protein (R04968, EC 2.3.1.179, 2.3.1.41). Catalysed by 3-oxoacyl-[acyl-carrier-protein] synthase I: FEM41_15335, fabB; 3-oxoacyl-[acyl-carrier-protein] synthase II: FEM41_10090, FEM41_10100, FEM41_11910, FEM41_15350, fabF.
26) 3-Oxohexadecanoyl-[acp] => (3R)-3-Hydroxypalmitoyl-[acyl-carrier protein]. (3R)-3-Hydroxypalmitoyl-[acyl-carrier protein] + NADP+ <=> 3-Oxohexadecanoyl-[acp] + NADPH + H+ (R04543, EC 1.1.1.100). Catalysed by 3-oxoacyl-[acyl-carrier protein] reductase: fabG, FEM41_10115, FEM41_10685, FEM41_15040, FEM41_18090.
27) (3R)-3-Hydroxypalmitoyl-[acyl-carrier protein] => trans-Hexadec-2-enoyl-[acp]. (3R)-3-Hydroxypalmitoyl-[acyl-carrier protein] <=> trans-Hexadec-2-enoyl-[acp] + H2O (R04544, EC 4.2.1.59). Catalysed by 3-hydroxyacyl-[acyl-carrier protein] dehydratase / trans-2-decenoyl-[acyl-carrier protein] isomerase: fabA; 3-hydroxyacyl-[acyl-carrier-protein] dehydratase: fabZ.
28) trans-Hexadec-2-enoyl-[acp] => Hexadecanoyl-[acp]. Hexadecanoyl-[acp] + NAD+ <=> trans-Hexadec-2-enoyl-[acp] + NADH + H+ (R04969, EC 1.3.1.9). Catalysed by enoyl-[acyl-carrier protein] reductase I: fabI. Alternatively: Hexadecanoyl-[acp] + NADP+ <=> trans-Hexadec-2-enoyl-[acp] + NADPH + H+ (R04970, EC 1.3.1.10). Catalysed by enoyl-[acyl-carrier protein] reductase I: fabI.

beta-Oxidation (module M00087, complete in this genome)
1) Palmitoyl-CoA => trans-Hexadec-2-enoyl-CoA. Palmitoyl-CoA + FAD <=> trans-Hexadec-2-enoyl-CoA + FADH2 (R01279, EC 1.3.99.-). Catalysed by acyl-CoA dehydrogenase: FEM41_10330.
2) trans-Hexadec-2-enoyl-CoA <=> (S)-3-Hydroxyhexadecanoyl-CoA. (S)-3-Hydroxyhexadecanoyl-CoA <=> trans-Hexadec-2-enoyl-CoA + H2O (R04738, EC 4.2.1.17). Catalysed by enoyl-CoA hydratase: FEM41_18565; 3-hydroxyacyl-CoA dehydrogenase / enoyl-CoA hydratase / 3-hydroxybutyryl-CoA epimerase: fadJ (FEM41_22615); 3-hydroxyacyl-CoA dehydrogenase / enoyl-CoA hydratase / 3-hydroxybutyryl-CoA epimerase / enoyl-CoA isomerase: fadB (FEM41_06865).
3) (S)-3-Hydroxyhexadecanoyl-CoA <=> 3-Oxopalmitoyl-CoA. (S)-3-Hydroxyhexadecanoyl-CoA + NAD+ <=> 3-Oxopalmitoyl-CoA + NADH + H+ (R04737, EC 1.1.1.35). Catalysed by 3-hydroxyacyl-CoA dehydrogenase / enoyl-CoA hydratase / 3-hydroxybutyryl-CoA epimerase: fadJ; 3-hydroxyacyl-CoA dehydrogenase / enoyl-CoA hydratase / 3-hydroxybutyryl-CoA epimerase / enoyl-CoA isomerase: fadB.
4) 3-Oxopalmitoyl-CoA <=> Tetradecanoyl-CoA + Acetyl-CoA. Tetradecanoyl-CoA + Acetyl-CoA <=> CoA + 3-Oxopalmitoyl-CoA (R03991, EC 2.3.1.16). Catalysed by acetyl-CoA acyltransferase: fadA (FEM41_06860), fadI (FEM41_22620).
5) Tetradecanoyl-CoA => trans-Tetradec-2-enoyl-CoA. Tetradecanoyl-CoA + FAD <=> trans-Tetradec-2-enoyl-CoA + FADH2 (R03990, EC 1.3.99.-). Catalysed by acyl-CoA dehydrogenase: FEM41_10330.
6) trans-Tetradec-2-enoyl-CoA <=> (S)-3-Hydroxytetradecanoyl-CoA. (S)-3-Hydroxytetradecanoyl-CoA <=> trans-Tetradec-2-enoyl-CoA + H2O (R04740, EC 4.2.1.17). Catalysed by enoyl-CoA hydratase: FEM41_18565; 3-hydroxyacyl-CoA dehydrogenase / enoyl-CoA hydratase / 3-hydroxybutyryl-CoA epimerase: fadJ; 3-hydroxyacyl-CoA dehydrogenase / enoyl-CoA hydratase / 3-hydroxybutyryl-CoA epimerase / enoyl-CoA isomerase: fadB.
7) (S)-3-Hydroxytetradecanoyl-CoA <=> 3-Oxotetradecanoyl-CoA. (S)-3-Hydroxytetradecanoyl-CoA + NAD+ <=> 3-Oxotetradecanoyl-CoA + NADH (R04739, EC 1.1.1.35). Catalysed by 3-hydroxyacyl-CoA dehydrogenase / enoyl-CoA hydratase / 3-hydroxybutyryl-CoA epimerase: fadJ; 3-hydroxyacyl-CoA dehydrogenase / enoyl-CoA hydratase / 3-hydroxybutyryl-CoA epimerase / enoyl-CoA isomerase: fadB.
8) 3-Oxotetradecanoyl-CoA <=> Lauroyl-CoA + Acetyl-CoA. Lauroyl-CoA + Acetyl-CoA <=> CoA + 3-Oxotetradecanoyl-CoA (R03858, EC 2.3.1.16). Catalysed by acetyl-CoA acyltransferase: fadA, fadI.
9) Lauroyl-CoA => 2-trans-Dodecenoyl-CoA. Lauroyl-CoA + FAD <=> 2-trans-Dodecenoyl-CoA + FADH2 (R03857, EC 1.3.99.-). Catalysed by acyl-CoA dehydrogenase: FEM41_10330.
10) 2-trans-Dodecenoyl-CoA <=> (S)-3-Hydroxydodecanoyl-CoA. (S)-3-Hydroxydodecanoyl-CoA <=> 2-trans-Dodecenoyl-CoA + H2O (R04170, EC 4.2.1.17). Catalysed by enoyl-CoA hydratase: FEM41_18565; 3-hydroxyacyl-CoA dehydrogenase / enoyl-CoA hydratase / 3-hydroxybutyryl-CoA epimerase: fadJ; 3-hydroxyacyl-CoA dehydrogenase / enoyl-CoA hydratase / 3-hydroxybutyryl-CoA epimerase / enoyl-CoA isomerase: fadB.
11) (S)-3-Hydroxydodecanoyl-CoA <=> 3-Oxododecanoyl-CoA. (S)-3-Hydroxydodecanoyl-CoA + NAD+ <=> 3-Oxododecanoyl-CoA + NADH + H+ (R04741, EC 1.1.1.35). Catalysed by 3-hydroxyacyl-CoA dehydrogenase / enoyl-CoA hydratase / 3-hydroxybutyryl-CoA epimerase: fadJ; 3-hydroxyacyl-CoA dehydrogenase / enoyl-CoA hydratase / 3-hydroxybutyryl-CoA epimerase / enoyl-CoA isomerase: fadB.
12) 3-Oxododecanoyl-CoA <=> Decanoyl-CoA + Acetyl-CoA. Decanoyl-CoA + Acetyl-CoA <=> CoA + 3-Oxododecanoyl-CoA (R04742, EC 2.3.1.16). Catalysed by acetyl-CoA acyltransferase: fadA, fadI.
13) Decanoyl-CoA => trans-Dec-2-enoyl-CoA. Decanoyl-CoA + FAD <=> trans-Dec-2-enoyl-CoA + FADH2 (R04754, EC 1.3.99.-). Catalysed by acyl-CoA dehydrogenase: FEM41_10330.
14) trans-Dec-2-enoyl-CoA <=> (S)-Hydroxydecanoyl-CoA. (S)-Hydroxydecanoyl-CoA <=> trans-Dec-2-enoyl-CoA + H2O (R04744, EC 4.2.1.17). Catalysed by enoyl-CoA hydratase: FEM41_18565; 3-hydroxyacyl-CoA dehydrogenase / enoyl-CoA hydratase / 3-hydroxybutyryl-CoA epimerase: fadJ; 3-hydroxyacyl-CoA dehydrogenase / enoyl-CoA hydratase / 3-hydroxybutyryl-CoA epimerase / enoyl-CoA isomerase: fadB.
15) (S)-Hydroxydecanoyl-CoA <=> 3-Oxodecanoyl-CoA. Reaction R04743. No gene is listed for this step.
16) 3-Oxodecanoyl-CoA <=> Octanoyl-CoA + Acetyl-CoA. Octanoyl-CoA + Acetyl-CoA <=> CoA + 3-Oxodecanoyl-CoA (R03778, EC 2.3.1.16). Catalysed by acetyl-CoA acyltransferase: fadA, fadI.
17) Octanoyl-CoA => trans-Oct-2-enoyl-CoA. Octanoyl-CoA + FAD <=> trans-Oct-2-enoyl-CoA + FADH2 (R03777, EC 1.3.99.-). Catalysed by acyl-CoA dehydrogenase: FEM41_10330.
18) trans-Oct-2-enoyl-CoA <=> (S)-3-Hydroxyoctanoyl-CoA. (S)-3-Hydroxyoctanoyl-CoA <=> trans-Oct-2-enoyl-CoA + H2O (R04746, EC 4.2.1.17). Catalysed by enoyl-CoA hydratase: FEM41_18565; 3-hydroxyacyl-CoA dehydrogenase / enoyl-CoA hydratase / 3-hydroxybutyryl-CoA epimerase: fadJ; 3-hydroxyacyl-CoA dehydrogenase / enoyl-CoA hydratase / 3-hydroxybutyryl-CoA epimerase / enoyl-CoA isomerase: fadB.
19) (S)-3-Hydroxyoctanoyl-CoA <=> 3-Oxooctanoyl-CoA. (S)-3-Hydroxyoctanoyl-CoA + NAD+ <=> 3-Oxooctanoyl-CoA + NADH + H+ (R04745, EC 1.1.1.35). Catalysed by 3-hydroxyacyl-CoA dehydrogenase / enoyl-CoA hydratase / 3-hydroxybutyryl-CoA epimerase: fadJ; 3-hydroxyacyl-CoA dehydrogenase / enoyl-CoA hydratase / 3-hydroxybutyryl-CoA epimerase / enoyl-CoA isomerase: fadB.
20) 3-Oxooctanoyl-CoA <=> Hexanoyl-CoA + Acetyl-CoA. Hexanoyl-CoA + Acetyl-CoA <=> CoA + 3-Oxooctanoyl-CoA (R04747, EC 2.3.1.16). Catalysed by acetyl-CoA acyltransferase: fadA, fadI.
21) Hexanoyl-CoA => trans-Hex-2-enoyl-CoA. Hexanoyl-CoA + FAD <=> trans-Hex-2-enoyl-CoA + FADH2 (R04751, EC 1.3.99.-). Catalysed by acyl-CoA dehydrogenase: FEM41_10330.
22) trans-Hex-2-enoyl-CoA <=> (S)-Hydroxyhexanoyl-CoA. (S)-Hydroxyhexanoyl-CoA <=> trans-Hex-2-enoyl-CoA + H2O (R04749, EC 4.2.1.17). Catalysed by enoyl-CoA hydratase: FEM41_18565; 3-hydroxyacyl-CoA dehydrogenase / enoyl-CoA hydratase / 3-hydroxybutyryl-CoA epimerase: fadJ; 3-hydroxyacyl-CoA dehydrogenase / enoyl-CoA hydratase / 3-hydroxybutyryl-CoA epimerase / enoyl-CoA isomerase: fadB.
23) (S)-Hydroxyhexanoyl-CoA <=> 3-Oxohexanoyl-CoA. (S)-Hydroxyhexanoyl-CoA + NAD+ <=> 3-Oxohexanoyl-CoA + NADH + H+ (R04748, EC 1.1.1.35). Catalysed by 3-hydroxyacyl-CoA dehydrogenase / enoyl-CoA hydratase / 3-hydroxybutyryl-CoA epimerase: fadJ; 3-hydroxyacyl-CoA dehydrogenase / enoyl-CoA hydratase / 3-hydroxybutyryl-CoA epimerase / enoyl-CoA isomerase: fadB.
24) 3-Oxohexanoyl-CoA <=> Butanoyl-CoA + Acetyl-CoA. Acetyl-CoA + Butanoyl-CoA <=> CoA + 3-Oxohexanoyl-CoA (R01177, EC 2.3.1.16, 2.3.1.9). Catalysed by acetyl-CoA C-acetyltransferase: FEM41_00595, FEM41_05190, FEM41_05295; acetyl-CoA acyltransferase: fadA, fadI.
25) Butanoyl-CoA <=> Crotonoyl-CoA. Butanoyl-CoA + FAD <=> FADH2 + Crotonoyl-CoA (R01175, EC 1.3.99.-). Catalysed by acyl-CoA dehydrogenase: FEM41_10330.
26) Crotonoyl-CoA <=> (S)-3-Hydroxybutanoyl-CoA. (S)-3-Hydroxybutanoyl-CoA <=> Crotonoyl-CoA + H2O (R03026, EC 4.2.1.17). Catalysed by enoyl-CoA hydratase: FEM41_18565; 3-hydroxyacyl-CoA dehydrogenase / enoyl-CoA hydratase / 3-hydroxybutyryl-CoA epimerase: fadJ; 3-hydroxyacyl-CoA dehydrogenase / enoyl-CoA hydratase / 3-hydroxybutyryl-CoA epimerase / enoyl-CoA isomerase: fadB.
27) (S)-3-Hydroxybutanoyl-CoA <=> Acetoacetyl-CoA. (S)-3-Hydroxybutanoyl-CoA + NAD+ <=> Acetoacetyl-CoA + NADH + H+ (R01975, EC 1.1.1.35). Catalysed by 3-hydroxyacyl-CoA dehydrogenase / enoyl-CoA hydratase / 3-hydroxybutyryl-CoA epimerase: fadJ; 3-hydroxyacyl-CoA dehydrogenase / enoyl-CoA hydratase / 3-hydroxybutyryl-CoA epimerase / enoyl-CoA isomerase: fadB.
28) Acetoacetyl-CoA <=> Acetyl-CoA. 2 Acetyl-CoA <=> CoA + Acetoacetyl-CoA (R00238, EC 2.3.1.16, 2.3.1.9). Catalysed by acetyl-CoA C-acetyltransferase: FEM41_00595, FEM41_05190, FEM41_05295; acetyl-CoA acyltransferase: fadA, fadI.

Fatty acid biosynthesis, initiation (module M00082, complete in this genome)
1) Acetyl-CoA => Malonyl-CoA. ATP + Acetyl-CoA + HCO3- <=> ADP + Orthophosphate + Malonyl-CoA (R00742, EC 6.4.1.2). Catalysed by acetyl-CoA carboxylase, biotin carboxylase subunit: accC (FEM41_03100); acetyl-CoA carboxylase carboxyl transferase subunit alpha: accA (FEM41_10080); acetyl-CoA carboxylase carboxyl transferase subunit beta: accD (FEM41_22530); acetyl-CoA carboxylase biotin carboxyl carrier protein: accB (FEM41_03095); acetyl-CoA/propionyl-CoA/long-chain acyl-CoA carboxylase, biotin carboxylase, biotin carboxyl carrier protein: FEM41_17735.
2) Malonyl-CoA => Malonyl-[acyl-carrier protein]. Malonyl-CoA + Acyl-carrier protein <=> CoA + Malonyl-[acyl-carrier protein] (R01626, EC 2.3.1.39). Catalysed by [acyl-carrier-protein] S-malonyltransferase: fabD (FEM41_15510).
3) From the substrate of step 1: Acetyl-CoA => Acetyl-[acyl-carrier protein]. Reaction R01624. No gene is listed for this step.
4) Acetyl-[acyl-carrier protein] + Malonyl-[acyl-carrier protein] => Acetoacetyl-[acp]. Reaction R04355 (FEM41_15335, fabB, FEM41_10090, FEM41_10100, FEM41_11910, FEM41_15350, fabF), as in step 1 of module M00083.
  Alternative to steps 3-4: Acetyl-CoA + Malonyl-[acyl-carrier protein] => Acetoacetyl-[acp]. Acetyl-CoA + Malonyl-[acyl-carrier protein] <=> Acetoacetyl-[acp] + CoA + CO2 (R10707, EC 2.3.1.180). Catalysed by 3-oxoacyl-[acyl-carrier-protein] synthase III: FEM41_15505.

Further reactions
  Hexadecanoic acid => Palmitoyl-CoA. ATP + Hexadecanoic acid + CoA <=> AMP + Palmitoyl-CoA + Diphosphate (R01280, EC 6.2.1.3). Catalysed by long-chain-fatty-acid---CoA ligase: fadD (FEM41_19605).
  Hexadecanoyl-[acp] => 3-Oxostearoyl-[acp]. Hexadecanoyl-[acp] + Malonyl-[acyl-carrier protein] <=> 3-Oxostearoyl-[acp] + Acyl-carrier protein + CO2 (R07762, EC 2.3.1.179, 2.3.1.41). Catalysed by 3-oxoacyl-[acyl-carrier-protein] synthase I: FEM41_15335, fabB; 3-oxoacyl-[acyl-carrier-protein] synthase II: FEM41_10090, FEM41_10100, FEM41_11910, FEM41_15350, fabF.
  3-Oxostearoyl-[acp] => (3R)-3-Hydroxyoctadecanoyl-[acyl-carrier protein]. 3-Oxostearoyl-[acp] + NADPH + H+ <=> (3R)-3-Hydroxyoctadecanoyl-[acyl-carrier protein] + NADP+ (R07763, EC 1.1.1.100). Catalysed by 3-oxoacyl-[acyl-carrier protein] reductase: fabG, FEM41_10115, FEM41_10685, FEM41_15040, FEM41_18090.
  (3R)-3-Hydroxyoctadecanoyl-[acyl-carrier protein] => (2E)-Octadecenoyl-[acp]. (3R)-3-Hydroxyoctadecanoyl-[acyl-carrier protein] <=> (2E)-Octadecenoyl-[acp] + H2O (R07764, EC 2.3.1.-, 4.2.1.-). Catalysed by 3-hydroxyacyl-[acyl-carrier-protein] dehydratase: fabZ.
  (2E)-Octadecenoyl-[acp] => Octadecanoyl-[acyl-carrier protein]. (2E)-Octadecenoyl-[acp] + NADH + H+ <=> Octadecanoyl-[acyl-carrier protein] + NAD+ (R07765, EC 1.3.1.9). Catalysed by enoyl-[acyl-carrier protein] reductase I: fabI.

Modules complete in this genome
  beta-Oxidation, acyl-CoA synthesis (M00086)
  Fatty acid biosynthesis, initiation (M00082)
  Fatty acid biosynthesis, elongation (M00083)
  beta-Oxidation (M00087)
